SRR9222033.asm1 (Gibbons-Lab/2021_microbiome_course_data): Glutamate metabolism
Organism: an organism or community that the file does not name
8 reactions and 18 genes.
The model file names no subsystems; reactions are grouped by the subsystem or pathway that their identifiers have in BiGG, VMH, KEGG or MetaCyc, so a group may be only a fragment of its pathway.

1. Glutaminase (GLUNpp), EC 1.4.1.13, 1.4.7.1, 3.5.1.2, 3.5.1.38, 4.3.3.6, 6.3.4.2, 6.3.5.2, 6.3.5.4, 6.3.5.5
   L-Glutamine + H2O -> L-Glutamate + Ammonium  (periplasm)
   Genes: k141_139_96 or k141_172_29

2. UDP N acetylglucosamine diphosphorylase (UDPACGLP), EC 2.7.7.23
   N-Acetyl-D-glucosamine 1-phosphate + H+ + UTP <-> Diphosphate + UDP-N-acetyl-D-galactosamine  (cytosol)
   Genes: k141_58_11

3. Glutamine synthetase (GLNS), EC 6.3.1.2
   ATP + L-Glutamate + Ammonium -> ADP + L-Glutamine + H+ + Phosphate  (cytosol)
   Genes: k141_156_382

4. Glutaminase (GLUN), EC 1.4.1.13, 1.4.7.1, 3.5.1.2, 3.5.1.38, 4.3.3.6, 6.3.4.2, 6.3.5.2, 6.3.5.4, 6.3.5.5
   L-Glutamine + H2O -> L-Glutamate + Ammonium  (cytosol)
   Genes: k141_139_96 or k141_169_28 or k141_171_84 or k141_43_44 or k141_86_48 or k141_86_49 or (k141_102_48 and k141_102_49)

5. Glutamate dehydrogenase  NAD (GLUDxi), EC 1.4.1.2, 1.4.1.3, 1.4.1.4
   L-Glutamate + H2O + NAD+ <-> 2-Oxoglutarate + H+ + NADH + Ammonium  (cytosol)
   Genes: k141_32_13 or k141_75_116

6. Glutamate dehydrogenase (NADP) (GLUDy), EC 1.4.1.13, 1.4.1.3, 1.4.1.4
   L-Glutamate + H2O + NADP+ <-> 2-Oxoglutarate + H+ + NADPH + Ammonium  (cytosol)
   Genes: k141_32_13 or k141_75_116 or (k141_171_84 and k141_93_9)

7. Glutamate synthase  NADH2 (GLUSx), EC 1.4.1.14
   2-Oxoglutarate + L-Glutamine + H+ + NADH -> 2 L-Glutamate + NAD+  (cytosol)
   Genes: k141_156_132 or k141_171_84 or k141_86_80 or k141_93_9 or (k141_93_10 and k141_93_9)

8. Glutamate synthase (NADPH) (GLUSy), EC 1.4.1.13
   2-Oxoglutarate + L-Glutamine + H+ + NADPH -> 2 L-Glutamate + NADP+  (cytosol)
   Genes: k141_156_132 or k141_171_84 or k141_93_9 or (k141_171_649 and k141_93_9) or (k141_171_84 and k141_93_9) or (k141_93_10 and k141_93_9)

Genes: k141_156_382, k141_32_13, k141_75_116, k141_171_84, k141_93_9, k141_139_96, k141_169_28, k141_43_44, k141_86_48, k141_86_49, k141_102_48, k141_102_49, k141_172_29, k141_156_132, k141_86_80, k141_93_10, k141_171_649, k141_58_11